One subsystem of m9-EX_fru_e:1.32Context_Model (extrevaro/e-merlin), a genome-scale metabolic model of Pseudomonas putida KT2440: 1 reaction.
The model file names no subsystems; reactions are grouped by the subsystem or pathway that their identifiers have in BiGG, VMH, KEGG or MetaCyc, so a group may be only a fragment of its pathway.

Boundary reactions, cytosol, enters the system: Peptide pqqA from Pseudomonas putida MWTKPAYTDLRIGFEVTMYFANR.

Subsystem: Intracellular source/sink